One subsystem of SRR22360819_bin.20 (ParkinsonLab/Chicken_microbiome), a genome-scale metabolic model of an organism or community that the file does not name: 14 reactions and 2 genes.

- ATP + 2'-Deoxy-5-hydroxymethylcytidine-5'-diphosphate <=> ADP + 2'-Deoxy-5-hydroxymethylcytidine-5'-triphosphate in the cytosol. ATP:2'-deoxy-5-hydroxymethylcytidine-5'-diphosphate phosphotransferase (EC 2.7.4.6), encoded by k141_40544_1358_1996.
- ATP + UDP <=> ADP + UTP in the cytosol. ATP:UDP phosphotransferase (EC 2.7.4.6), encoded by k141_40544_1358_1996.
- ATP + GDP <=> ADP + GTP in the cytosol. ATP:GDP phosphotransferase (EC 2.7.4.6), encoded by k141_40544_1358_1996.
- ATP + NDP <=> ADP + NTP in the cytosol. ATP:nucleoside-diphosphate phosphotransferase (EC 2.7.4.6), encoded by k141_40544_1358_1996.
- H+ + ATP + GMP <=> ADP + GDP in the cytosol. ATP:GMP phosphotransferase (EC 2.7.4.8), encoded by k141_40913_1037_477.
- ATP + CDP <=> ADP + CTP in the cytosol. ATP:CDP phosphotransferase (EC 2.7.4.6), encoded by k141_40544_1358_1996.
- ATP + IDP <=> ADP + ITP in the cytosol. ATP:IDP phosphotransferase (EC 2.7.4.6), encoded by k141_40544_1358_1996.
- ATP + dADP <=> ADP + dATP in the cytosol. ATP:dADP phosphotransferase (EC 2.7.4.6), encoded by k141_40544_1358_1996.
- H+ + ATP + dGMP <=> ADP + dGDP in the cytosol. ATP:(d)GMP phosphotransferase (EC 2.7.4.8), encoded by k141_40913_1037_477.
- ATP + dGDP <=> ADP + dGTP in the cytosol. ATP:dGDP phosphotransferase (EC 2.7.4.6), encoded by k141_40544_1358_1996.
- ATP + dTDP <=> ADP + TTP in the cytosol. ATP:dTDP phosphotransferase (EC 2.7.4.6), encoded by k141_40544_1358_1996.
- ATP + dCDP <=> ADP + dCTP in the cytosol. ATP:dCDP phosphotransferase (EC 2.7.4.6), encoded by k141_40544_1358_1996.
- ATP + dUDP <=> ADP + dUTP in the cytosol. ATP:dUDP phosphotransferase (EC 2.7.4.6), encoded by k141_40544_1358_1996.
- ATP + dIDP <=> ADP + dITP in the cytosol. ATP:dIDP phosphotransferase (EC 2.7.4.6), encoded by k141_40544_1358_1996.

Genes: k141_40544_1358_1996, k141_40913_1037_477

Subsystem: guanosine ribonucleotides de novo biosynthesis